One subsystem of PlantCoreMetabolism v2.0.0 (sshameer/DielLeafModeling), a genome-scale metabolic model of an organism or community that the file does not name: 7 reactions.

1. NADH-DEHYDROG-A-RXN:NADH dehydrogenase (ubiquinone), EC 1.6.5.3
   5 H+ [mitochondrion] + UBIQUINONE [mitochondrion innermembrane interacting with cristal space] + NADH [mitochondrion] -> NAD [mitochondrion] + 4 H+ [mitochondrial intermembrane space] + UBIQUINOL [mitochondrion innermembrane interacting with cristal space]

2. NADH-DEHYDROG-A-RXN:NADH dehydrogenase (ubiquinone), EC 1.6.5.3
   UBIQUINONE [mitochondrion innermembrane interacting with inter membrane space] + NADH [mitochondrion] + 5 H+ [mitochondrion] -> 4 H+ [cytoplasm] + NAD [mitochondrion] + UBIQUINOL [mitochondrion innermembrane interacting with inter membrane space]

3. SUCCINATE-DEHYDROGENASE-UBIQUINONE-RXN:Succinate dehydrogenase (ubiquinone), EC 1.3.5.1
   Succinate [mitochondrion] + UBIQUINONE [mitochondrion innermembrane interacting with cristal space] -> UBIQUINOL [mitochondrion innermembrane interacting with cristal space] + Fumarate [mitochondrion]

4. SUCCINATE-DEHYDROGENASE-UBIQUINONE-RXN:Succinate dehydrogenase (ubiquinone), EC 1.3.5.1
   UBIQUINONE [mitochondrion innermembrane interacting with inter membrane space] + Succinate [mitochondrion] -> Fumarate [mitochondrion] + UBIQUINOL [mitochondrion innermembrane interacting with inter membrane space]

5. RXN-6883:NIL
   2 Oxidized_Ferroproteins [mitochondrion] + UBIQUINOL [mitochondrion innermembrane interacting with cristal space] -> 2 H+ [mitochondrion] + 2 Reduced_Ferroproteins [mitochondrion] + UBIQUINONE [mitochondrion innermembrane interacting with cristal space]

6. RXN-6884:NIL
   4 H+ + 4 Reduced_Ferroproteins + OXYGEN-MOLECULE -> 4 Oxidized_Ferroproteins + 2 H2O  (mitochondrion)

7. RXN-6883:NIL
   2 Oxidized_Ferroproteins [mitochondrion] + UBIQUINOL [mitochondrion innermembrane interacting with inter membrane space] -> UBIQUINONE [mitochondrion innermembrane interacting with inter membrane space] + 2 H+ [mitochondrion] + 2 Reduced_Ferroproteins [mitochondrion]

Subsystem: aerobicrespiration--electrondonorIII